Murein Biosynthesis in Vibrio natriegens
Subsystem of Vibrio natriegens (jmcamza/biotech-strains-gems), a genome-scale metabolic model of Vibrio natriegens. It holds 12 reactions and 9 genes.
The model file names no subsystems; reactions are grouped by the subsystem or pathway that their identifiers have in BiGG, VMH, KEGG or MetaCyc, so a group may be only a fragment of its pathway.

reaction | equation | compartment | EC | gene rule | PMID
MDDCP5pp: Murein D,D-carboxypeptidase (murein5p3p) (periplasm) | H2O + Two linked disacharide pentapeptide and tripeptide murein units (uncrosslinked, middle of chain) -> D-Alanine + Two linked disacharide tetrapeptide and tripeptide murein units (uncrosslinked, middle of chain) | periplasm | 3.4.16.4 | WP_014231045.1 or WP_014232896.1 or WP_014234973.1 | -
MPTG: Murein polymerizing transglycosylase | 2 Undecaprenyl-diphospho-N-acetylmuramoyl-(N-acetylglucosamine)-L-ala-D-glu-meso-2,6-diaminopimeloyl-D-ala-D-ala [cytosol] -> 2 H+ [cytosol] + 2 Undecaprenyl diphosphate [cytosol] + Two linked disacharide pentapeptide murein units (uncrosslinked, middle of chain) [periplasm] | several | - | WP_065302857.1 or WP_065302947.1 or (WP_065299138.1 and WP_065302857.1) or (WP_065299138.1 and WP_065302947.1) | -
MCTP1App: Murein crosslinking transpeptidase 1A:(A2pm->D-ala) (periplasm) | Two linked disacharide pentapeptide murein units (uncrosslinked, middle of chain) -> D-Alanine + Two disacharide linked murein units, pentapeptide crosslinked tetrapeptide (A2pm->D-ala) (middle of chain) | periplasm | - | WP_020335884.1 or WP_065296436.1 or WP_065302857.1 or WP_065302947.1 | -
MDDCP1pp: Murein D,D-carboxypeptidase (murein5px4p) (periplasm) | H2O + Two disacharide linked murein units, pentapeptide crosslinked tetrapeptide (A2pm->D-ala) (middle of chain) -> D-Alanine + Two disacharide linked murein units, tetrapeptide corsslinked tetrapeptide (A2pm->D-ala) (middle of chain) | periplasm | 3.4.16.4 | WP_014231045.1 or WP_014232896.1 or WP_014234973.1 | -
MLDCP1App: Murein L,D-carboxypeptidase (murein5px4p) (periplasm) | H2O + Two disacharide linked murein units, pentapeptide crosslinked tetrapeptide (A2pm->D-ala) (middle of chain) -> D-Alanyl-D-alanine + Two disacharide linked murein units, tripeptide crosslinked tetrapeptide (A2pm->D-ala) (middle of chain) | periplasm | 3.4.17.13 | - | -
MCTP1Bpp: Murein crosslinking transpeptidase 1B:(A2pm->A2pm) (periplasm) | Two linked disacharide pentapeptide murein units (uncrosslinked, middle of chain) -> D-Alanyl-D-alanine + Two disacharide linked murein units, pentapeptide corsslinked tripeptide (A2pm->A2pm) (middle of chain) | periplasm | - | WP_065302857.1 or WP_065302947.1 | -
MLDCP3App: Murein L,D-carboxypeptidase (murein5px3p) (periplasm) | H2O + Two disacharide linked murein units, pentapeptide corsslinked tripeptide (A2pm->A2pm) (middle of chain) -> D-Alanyl-D-alanine + Two disacharide linked murein units, tripeptide crosslinked tripeptide (A2pm->A2pm) (middle of chain) | periplasm | 3.4.17.13 | - | -
MDDCP3pp: Murein D,D-carboxypeptidase (murein5p5p) (periplasm) | H2O + Two linked disacharide pentapeptide murein units (uncrosslinked, middle of chain) -> D-Alanine + Two linked disacharide pentapeptide and tetrapeptide murein units (uncrosslinked, middle of chain) | periplasm | 3.4.16.4 | WP_014231045.1 or WP_014232896.1 or WP_014234973.1 | -
MDDCP4pp: Murein D,D-carboxypeptidase (murein5p4p) (periplasm) | H2O + Two linked disacharide pentapeptide and tetrapeptide murein units (uncrosslinked, middle of chain) -> D-Alanine + Two linked disacharide tetrapeptide murein units (uncrosslinked, middle of chain) | periplasm | 3.4.16.4 | WP_014231045.1 or WP_014232896.1 or WP_014234973.1 | -
MPTG2: Murein polymerizing transglycosylase 2 (three linked units) | Undecaprenyl-diphospho-N-acetylmuramoyl-(N-acetylglucosamine)-L-ala-D-glu-meso-2,6-diaminopimeloyl-D-ala-D-ala [cytosol] + Two linked disacharide pentapeptide murein units (uncrosslinked, middle of chain) [periplasm] -> H+ [cytosol] + Undecaprenyl diphosphate [cytosol] + Three linked disacharide pentapeptide murein units (uncrosslinked, middle of chain) [periplasm] | several | - | WP_014234984.1 or WP_065302857.1 or WP_065302947.1 or (WP_065299138.1 and WP_065302857.1) or (WP_065299138.1 and WP_065302947.1) | -
MCTP2App: Murein crosslinking transpeptidase 1A:(A2pm->D-ala) (periplasm) | Three linked disacharide pentapeptide murein units (uncrosslinked, middle of chain) -> 2 D-Alanine + Three disacharide linked murein units (pentapeptide crosslinked tetrapeptide (A2pm->D-ala) tetrapeptide corsslinked tetrapeptide (A2pm->D-ala)) (middle of chain) | periplasm | - | WP_020335884.1 or WP_065296436.1 or WP_065302857.1 or WP_065302947.1 | -
MDDCP2pp: Murein D,D-carboxypeptidase (murein5px4px4p) (periplasm) | H2O + Three disacharide linked murein units (pentapeptide crosslinked tetrapeptide (A2pm->D-ala) tetrapeptide corsslinked tetrapeptide (A2pm->D-ala)) (middle of chain) -> D-Alanine + Three disacharide linked murein units (tetrapeptide crosslinked tetrapeptide (A2pm->D-ala) & tetrapeptide corsslinked tetrapeptide (A2pm->D-ala)) (middle of chain) | periplasm | 3.4.16.4 | WP_014231045.1 or WP_014232896.1 or WP_014234973.1 | -